Path2Models BMID000000141803: C5-Branched dibasic acid metabolism
Organism: Sulcia muelleri (strain CARI)
5 reactions and 9 genes.
The model assigns no subsystems; reactions are grouped by the KEGG pathway of their KEGG reaction, so a group may be only a fragment of its pathway. Arrows are two-way because the pipeline did not curate directions.

reaction | equation | compartment | EC | gene rule | PMID
R03898 | H2O + citraconate(2-) <-> D-erythro-3-methylmalate(2-) | intracellular | 4.2.1.35 | SMCARI_049 or SMCARI_050 | -
(2R,3S)-3-methylmalate:NAD+ oxidoreductase | NADH(2-) + CO(2) + 2-oxobutanoate <-> D-erythro-3-methylmalate(2-) + NAD(+) | intracellular | 1.1.1.85, 1.1.1.n5 | SMCARI_048 | -
(R)-2-Methylmalate hydro-lyase | H2O + citraconate(2-) <-> D-citramalate(2-) | intracellular | 4.2.1.35 | SMCARI_049 or SMCARI_050 | -
pyruvate:pyruvate acetaldehydetransferase (decarboxylating) | H(+) + 2 pyruvate <-> CO(2) + 2-acetyllactate | intracellular | 2.2.1.6, 4.1.3.18 | SMCARI_286 or SMCARI_287 or MetaCyc_GH8S_286_MONOMER or MetaCyc_GH8S_287_MONOMER | -
Itaconate:CoA ligase (ADP-forming) | CoA + itaconate(2-) + ATP <-> itaconyl-CoA(5-) + ADP + phosphate | intracellular | 6.2.1.5 | SMCARI_094 or SMCARI_170 | -